Pathway: Flagellar assembly - Stenotrophomonas sp. Pemsol
KEGG pathway steo02040
Organism: Stenotrophomonas sp. Pemsol (Prokaryotes > Bacteria > other Gammaproteobacteria > Stenotrophomonas)
Derived from the reference map by orthology, which does not show that the pathway is active here.
Only part of this genome's gene assignments is listed here.
Class: Cellular Processes > Cell motility

Genes
* flgB (PEM_07915): flagellar basal-body rod protein FlgB [K02387]
* PEM_07910: flagellar basal-body rod protein FlgC [K02388]
* flgD (PEM_07905): flagellar basal-body rod modification protein FlgD [K02389]
* PEM_07900: flagellar hook protein FlgE [K02390]
* PEM_07895: flagellar basal-body rod protein FlgF [K02391]
* flgG (PEM_07890): flagellar basal-body rod protein FlgG [K02392]
* PEM_07885: flagellar L-ring protein FlgH [K02393]
* PEM_07880: flagellar P-ring protein FlgI [K02394]
* flgJ (PEM_07875): peptidoglycan hydrolase FlgJ [K02395]
* PEM_07870: flagellar hook-associated protein 1 [K02396]
* flgL (PEM_07865): flagellar hook-associated protein 3 FlgL [K02397]
* flgM (PEM_07930): negative regulator of flagellin synthesis FlgM [K02398]
* flhA (PEM_07710): flagellar biosynthesis protein FlhA [K02400]
* flhB (PEM_07715): flagellar biosynthesis protein FlhB [K02401]
* fliA (PEM_07695): RNA polymerase sigma factor FliA [K02405]
* PEM_07850: flagellar hook-associated protein 2 [K02407]
* PEM_07800: flagellar hook-basal body complex protein FliE [K02408]
* PEM_07795: flagellar M-ring protein FliF [K02409]
* fliG (PEM_07790): flagellar motor switch protein FliG [K02410]
* PEM_07785: flagellar assembly protein FliH [K02411]
* PEM_07780: flagellum-specific ATP synthase [K02412; EC 7.4.2.8]
* fliJ (PEM_07775): flagellar protein FliJ [K02413]
* PEM_07770: flagellar hook-length control protein FliK [K02414]
* PEM_07765: flagellar protein FliL [K02415]
* PEM_07760: flagellar motor switch protein FliM [K02416]
* fliN (PEM_07755): flagellar motor switch protein FliN [K02417]
* fliO (PEM_07750): flagellar protein FliO/FliZ [K02418]
* fliP (PEM_07745): flagellar biosynthesis protein FliP [K02419]
* PEM_07740: flagellar biosynthesis protein FliQ [K02420]
* fliR (PEM_07735): flagellar biosynthesis protein FliR [K02421]
* fliS (PEM_07845): flagellar secretion chaperone FliS [K02422]
* motA (PEM_00735): (GenBank) flagellar motor stator protein MotA [K02556]
* motC (PEM_07675): (GenBank) flagellar motor protein [K02556]
* PEM_00730: motility protein MotB [K02557]
* PEM_07670: flagellar motor protein MotD [K02557]
* PEM_15375: RNA polymerase primary sigma factor [K03086]
* PEM_03265: RNA polymerase sigma-54 factor [K03092]
* rpoN (PEM_07825): RNA polymerase sigma-54 factor [K03092]
* PEM_07815: sigma-54 dependent transcriptional regulator, flagellar regulatory protein [K10941]
